Thiamine metabolism in Limosilactobacillus reuteri subsp. reuteri JCM 1112 = DSM 20016
Subsystem of KBase model GCF_000016825.1, a genome-scale metabolic model of Limosilactobacillus reuteri subsp. reuteri JCM 1112 = DSM 20016. It holds 7 reactions and 6 genes.
The model file names no subsystems; reactions are grouped by the subsystem or pathway that their identifiers have in BiGG, VMH, KEGG or MetaCyc, so a group may be only a fragment of its pathway.

1. ATP:4-amino-5-hydroxymethyl-2-methylpyrimidine 5-phosphotransferase, EC 2.7.1.49
   ATP + Toxopyrimidine ⇌ ADP + H+ + 4-Amino-5-phosphomethyl-2-methylpyrimidine  (cytosol)
   Genes: LREU_RS05335 and LREU_RS06650

2. ATP:4-amino-2-methyl-5-phosphomethylpyrimidine phosphotransferase, EC 2.7.4.7
   ATP + H+ + 4-Amino-5-phosphomethyl-2-methylpyrimidine ⇌ ADP + 4-Amino-2-methyl-5-diphosphomethylpyrimidine  (cytosol)
   Genes: LREU_RS05335 and LREU_RS06650

3. 2-methyl-4-amino-5-hydroxymethylpyrimidine-diphosphate:4-methyl-5-(2-phosphoethyl)-thiazole 2-methyl-4-aminopyridine-5-methenyltransferase, EC 2.5.1.3
   4-Methyl-5--2-phosphoethyl-thiazole + 4-Amino-2-methyl-5-diphosphomethylpyrimidine ⇌ PPi + Thiamine phosphate  (cytosol)
   Genes: LREU_RS05340

4. ATP:thiamin-phosphate phosphotransferase, EC 2.7.4.16
   ATP + H+ + Thiamine phosphate → ADP + TPP  (cytosol)

5. ATP:thiamine diphosphotransferase, EC 2.7.6.2
   ATP + Thiamin ⇌ AMP + TPP + H+  (cytosol)
   Genes: LREU_RS06120

6. 1-Deoxy-D-xylulose-5-phosphate pyruvate-lyase (carboxylating), EC 2.2.1.7
   Pyruvate + H+ + Glyceraldehyde3-phosphate → CO2 + 1-deoxy-D-xylulose5-phosphate  (cytosol)
   Genes: LREU_RS05030

7. ATP:4-methyl-5-(2-hydroxyethyl)-thiazole 2-phosphotransferase, EC 2.7.1.50
   ATP + 4-Methyl-5--2-hydroxyethyl-thiazole ⇌ ADP + H+ + 4-Methyl-5--2-phosphoethyl-thiazole  (cytosol)
   Genes: LREU_RS05330